Cofactor and Prosthetic Group Biosynthesis in Denitrovibrio acetiphilus DSM 12809
Subsystem of KBase model GCF_000025725.1, a genome-scale metabolic model of Denitrovibrio acetiphilus DSM 12809. It holds 5 reactions and 11 genes.
The model file names no subsystems; reactions are grouped by the subsystem or pathway that their identifiers have in BiGG, VMH, KEGG or MetaCyc, so a group may be only a fragment of its pathway.

1. Biotin synthase (rxn08180_c0), EC 2.8.1.6
   S-Adenosyl-L-methionine + S + Dethiobiotin → L-Methionine + H+ + BIOT + 5'-Deoxyadenosine  (cytosol)
   Genes: DACET_RS08595 and DACET_RS05150

2. 2C-methyl-D-erythritol 2,4 cyclodiphosphate dehydratase (rxn05293_c0)
   NADH + H+ + 2-C-methyl-D-erythritol2-4-cyclodiphosphate → H2O + NAD + 1-Hydroxy-2-methyl-2-butenyl 4-diphosphate  (cytosol)
   Genes: DACET_RS04385

3. thiazole phosphate synthesis (rxn09310_c0)
   ATP + L-Tyrosine + L-Cysteine + 1-deoxy-D-xylulose5-phosphate → H2O + CO2 + PPi + AMP + L-Alanine + 2 H+ + 4-Methyl-5--2-phosphoethyl-thiazole + 4-Hydroxy-benzylalcohol  (cytosol)
   Genes: DACET_RS00225 and DACET_RS12075 and DACET_RS10505 and DACET_RS06250 and DACET_RS12795 and DACET_RS00230 and DACET_RS09295

4. Cobalt-precorrin-2 C(20)-methyltransferase (rxn04046_c0), EC 2.1.1.151
   S-Adenosyl-L-methionine + 2 H+ + Cobalt-precorrin 2 ⇌ S-Adenosyl-homocysteine + Cobalt-precorrin 3  (cytosol)
   Genes: DACET_RS00770

5. S-adenosylmethione:2-demethylmenaquinone methyltransferase (rxn10094_c0)
   S-Adenosyl-L-methionine + 2-Demethylmenaquinone 8 → S-Adenosyl-homocysteine + H+ + Menaquinone 8  (cytosol)

Genes: DACET_RS08595, DACET_RS05150, DACET_RS04385, DACET_RS00225, DACET_RS12075, DACET_RS10505, DACET_RS06250, DACET_RS12795, DACET_RS00230, DACET_RS09295, DACET_RS00770